Pathway: Nucleotide metabolism - Simonsiella muelleri
KEGG pathway smur01232
Organism: Simonsiella muelleri (Prokaryotes > Bacteria > Betaproteobacteria > Simonsiella)
Derived from the reference map by orthology, which does not show that the pathway is active here.
Class: Pathway map

[Deoxyribonucleotide biosynthesis, ADP/GDP/CDP/UDP => dATP/dGTP/dCTP/dUTP (module M00053, complete in this genome)]
1) ADP => dADP. dADP + Thioredoxin disulfide + H2O <=> Thioredoxin + ADP (R02017, EC 1.17.4.1). Catalysed by ribonucleoside-diphosphate reductase alpha chain: BWP33_01770; ribonucleoside-diphosphate reductase beta chain: BWP33_05980.
2) dADP <=> dATP. ATP + dADP <=> ADP + dATP (R01137, EC 2.7.4.6). Catalysed by nucleoside-diphosphate kinase: BWP33_08035.
3) New starting compound: GDP => dGDP. dGDP + Thioredoxin disulfide + H2O <=> GDP + Thioredoxin (R02019, EC 1.17.4.1). Catalysed by ribonucleoside-diphosphate reductase alpha chain: BWP33_01770; ribonucleoside-diphosphate reductase beta chain: BWP33_05980.
4) dGDP <=> dGTP. ATP + dGDP <=> ADP + dGTP (R01857, EC 2.7.4.6). Catalysed by nucleoside-diphosphate kinase: BWP33_08035.
5) New starting compound: CDP => dCDP. dCDP + Thioredoxin disulfide + H2O <=> Thioredoxin + CDP (R02024, EC 1.17.4.1). Catalysed by ribonucleoside-diphosphate reductase alpha chain: BWP33_01770; ribonucleoside-diphosphate reductase beta chain: BWP33_05980.
6) dCDP <=> dCTP. ATP + dCDP <=> ADP + dCTP (R02326, EC 2.7.4.6). Catalysed by nucleoside-diphosphate kinase: BWP33_08035.
7) New starting compound: UDP <=> dUDP. dUDP + Thioredoxin disulfide + H2O <=> Thioredoxin + UDP (R02018, EC 1.17.4.1). Catalysed by ribonucleoside-diphosphate reductase alpha chain: BWP33_01770; ribonucleoside-diphosphate reductase beta chain: BWP33_05980.
8) dUDP <=> dUTP. ATP + dUDP <=> ADP + dUTP (R02331, EC 2.7.4.6). Catalysed by nucleoside-diphosphate kinase: BWP33_08035.

[Pyrimidine deoxyribonucleotide biosynthesis, UDP => dTTP (module M00938, complete in this genome)]
1) UDP <=> dUDP. Reaction R02018 (BWP33_01770, BWP33_05980), as in step 7 of module M00053.
2) dUDP <=> dUTP. Reaction R02331 (BWP33_08035), as in step 8 of module M00053.
3) dUTP => dUMP. dUTP + H2O <=> dUMP + Diphosphate (R02100, EC 3.6.1.23). Catalysed by dUTP diphosphatase: BWP33_06860.
4) dUMP => dTMP. dUMP + 5,10-Methylenetetrahydrofolate <=> Dihydrofolate + dTMP (R02101, EC 2.1.1.45). Catalysed by thymidylate synthase: BWP33_05095.
5) dTMP => dTDP. ATP + dTMP <=> ADP + dTDP (R02094, EC 2.7.4.9). Catalysed by dTMP kinase: BWP33_01745.
6) dTDP <=> dTTP. ATP + dTDP <=> ADP + dTTP (R02093, EC 2.7.4.6). Catalysed by nucleoside-diphosphate kinase: BWP33_08035.

[Guanine ribonucleotide biosynthesis, IMP => GDP,GTP (module M00050, complete in this genome)]
1) IMP => Xanthosine 5'-phosphate. IMP + NAD+ + H2O <=> Xanthosine 5'-phosphate + NADH + H+ (R01130, EC 1.1.1.205). Catalysed by IMP dehydrogenase: BWP33_11780.
2) Xanthosine 5'-phosphate => GMP. ATP + Xanthosine 5'-phosphate + Ammonia <=> AMP + Diphosphate + GMP (R01230, EC 6.3.5.2). Catalysed by GMP synthase (glutamine-hydrolysing): BWP33_01475. Alternatively: ATP + Xanthosine 5'-phosphate + L-Glutamine + H2O <=> AMP + Diphosphate + GMP + L-Glutamate (R01231, EC 6.3.5.2). Catalysed by GMP synthase (glutamine-hydrolysing): BWP33_01475.
3) GMP <=> GDP. ATP + GMP <=> ADP + GDP (R00332, EC 2.7.4.8). Catalysed by guanylate kinase: BWP33_04910.
4) GDP <=> GTP. ATP + GDP <=> ADP + GTP (R00330, EC 2.7.4.6). Catalysed by nucleoside-diphosphate kinase: BWP33_08035.

[Pyrimidine ribonucleotide biosynthesis, UMP => UDP/UTP,CDP/CTP (module M00052, complete in this genome)]
1) UMP <=> UDP. ATP + UMP <=> ADP + UDP (R00158, EC 2.7.4.22). Catalysed by uridylate kinase: BWP33_03135.
2) UDP <=> UTP. ATP + UDP <=> ADP + UTP (R00156, EC 2.7.4.6). Catalysed by nucleoside-diphosphate kinase: BWP33_08035.
3) UTP => CTP. ATP + UTP + Ammonia <=> ADP + Orthophosphate + CTP (R00571, EC 6.3.4.2). Catalysed by CTP synthase: pyrG (BWP33_01375). Alternatively: ATP + UTP + L-Glutamine + H2O <=> ADP + Orthophosphate + CTP + L-Glutamate (R00573, EC 6.3.4.2). Catalysed by CTP synthase: pyrG.
4) CTP <=> CDP. ATP + CDP <=> ADP + CTP (R00570, EC 2.7.4.6). Catalysed by nucleoside-diphosphate kinase: BWP33_08035.

[Adenine ribonucleotide biosynthesis, IMP => ADP,ATP (module M00049, complete in this genome)]
1) IMP => N6-(1,2-Dicarboxyethyl)-AMP. GTP + IMP + L-Aspartate <=> GDP + Orthophosphate + N6-(1,2-Dicarboxyethyl)-AMP (R01135, EC 6.3.4.4). Catalysed by adenylosuccinate synthase: BWP33_01085.
2) N6-(1,2-Dicarboxyethyl)-AMP => AMP. N6-(1,2-Dicarboxyethyl)-AMP <=> Fumarate + AMP (R01083, EC 4.3.2.2). Catalysed by adenylosuccinate lyase: BWP33_07940.
3) AMP <=> ADP. ATP + AMP <=> 2 ADP (R00127, EC 2.7.4.3). Catalysed by adenylate kinase: BWP33_08115.
4) ADP <=> ATP. ATP + NDP <=> ADP + Nucleoside triphosphate (R00331, EC 2.7.4.6). Catalysed by nucleoside-diphosphate kinase: BWP33_08035.

[Adenine ribonucleotide degradation, AMP => Urate (module M00958, partly present)]
1) AMP => IMP. Reaction R00181. No gene is listed for this step.
2) IMP => Inosine. IMP + H2O <=> Inosine + Orthophosphate (R01126, EC 3.1.3.5). Catalysed by 5'/3'-nucleotidase: BWP33_07995.
3) From the substrate of step 1: AMP => Adenosine. AMP + H2O <=> Adenosine + Orthophosphate (R00183, EC 3.1.3.5). Catalysed by 5'/3'-nucleotidase: BWP33_07995.
4) Adenosine => Inosine. Adenosine + H2O <=> Inosine + Ammonia (R01560, EC 3.5.4.4). Catalysed by purine-nucleoside/S-methyl-5'-thioadenosine phosphorylase / adenosine deaminase: BWP33_09690.
5) Inosine <=> Hypoxanthine. Inosine + Orthophosphate <=> Hypoxanthine + alpha-D-Ribose 1-phosphate (R01863, EC 2.4.2.1). Catalysed by purine-nucleoside phosphorylase: BWP33_02300; purine-nucleoside/S-methyl-5'-thioadenosine phosphorylase / adenosine deaminase: BWP33_09690.
6) Hypoxanthine => Xanthine. Reaction R01768 or R01769. No gene is listed for this step.
7) Xanthine => Urate. Reaction R02103 or R02107. No gene is listed for this step.

[Guanine ribonucleotide degradation, GMP => Urate (module M00959, partly present)]
1) GMP => Guanosine. GMP + H2O <=> Guanosine + Orthophosphate (R01227, EC 3.1.3.5). Catalysed by 5'/3'-nucleotidase: BWP33_07995.
2) Guanosine <=> Guanine. Guanosine + Orthophosphate <=> Guanine + alpha-D-Ribose 1-phosphate (R02147, EC 2.4.2.1). Catalysed by purine-nucleoside phosphorylase: BWP33_02300; purine-nucleoside/S-methyl-5'-thioadenosine phosphorylase / adenosine deaminase: BWP33_09690.
3) Guanine => Xanthine. Reaction R01676. No gene is listed for this step.
4) Xanthine => Urate. Reaction R02103 or R02107. No gene is listed for this step.

[Further reactions]
- Adenine <=> AMP. AMP + Diphosphate <=> Adenine + 5-Phospho-alpha-D-ribose 1-diphosphate (R00190, EC 2.4.2.7). Catalysed by adenine phosphoribosyltransferase: BWP33_05710.
- Hypoxanthine => IMP. IMP + Diphosphate <=> Hypoxanthine + 5-Phospho-alpha-D-ribose 1-diphosphate (R01132, EC 2.4.2.8). Catalysed by hypoxanthine phosphoribosyltransferase: BWP33_09680.
- dGMP => Deoxyguanosine. dGMP + H2O <=> Deoxyguanosine + Orthophosphate (R01968, EC 3.1.3.5). Catalysed by 5'/3'-nucleotidase: BWP33_07995.
- Deoxyguanosine <=> Guanine. Deoxyguanosine + Orthophosphate <=> Guanine + 2-Deoxy-D-ribose 1-phosphate (R01969, EC 2.4.2.1). Catalysed by purine-nucleoside phosphorylase: BWP33_02300.
- Guanine => GMP. GMP + Diphosphate <=> Guanine + 5-Phospho-alpha-D-ribose 1-diphosphate (R01229, EC 2.4.2.8). Catalysed by hypoxanthine phosphoribosyltransferase: BWP33_09680.
- dGMP <=> dGDP. ATP + dGMP <=> ADP + dGDP (R02090, EC 2.7.4.8). Catalysed by guanylate kinase: BWP33_04910.
- Uracil => UMP. UMP + Diphosphate <=> Uracil + 5-Phospho-alpha-D-ribose 1-diphosphate (R00966, EC 2.4.2.9). Catalysed by uracil phosphoribosyltransferase: BWP33_05295.
- UMP => Uridine. UMP + H2O <=> Uridine + Orthophosphate (R00963, EC 3.1.3.5). Catalysed by 5'/3'-nucleotidase: BWP33_07995.
- CMP => Cytidine. CMP + H2O <=> Cytidine + Orthophosphate (R00511, EC 3.1.3.5). Catalysed by 5'/3'-nucleotidase: BWP33_07995.
- CMP <=> CDP. ATP + CMP <=> ADP + CDP (R00512, EC 2.7.4.25). Catalysed by CMP/dCMP kinase: BWP33_02070.
- dUMP => dUDP. ATP + dUMP <=> ADP + dUDP (R02098, EC 2.7.4.9). Catalysed by dTMP kinase: BWP33_01745.
- dUMP => Deoxyuridine. dUMP + H2O <=> Deoxyuridine + Orthophosphate (R02102, EC 3.1.3.5). Catalysed by 5'/3'-nucleotidase: BWP33_07995.
- dCMP => Deoxycytidine. dCMP + H2O <=> Deoxycytidine + Orthophosphate (R01664, EC 3.1.3.5). Catalysed by 5'/3'-nucleotidase: BWP33_07995.
- dCMP <=> dCDP. ATP + dCMP <=> ADP + dCDP (R01665, EC 2.7.4.25). Catalysed by CMP/dCMP kinase: BWP33_02070.
- dCTP => dUTP. dCTP + H2O <=> dUTP + Ammonia (R02325, EC 3.5.4.13). Catalysed by dCTP deaminase: BWP33_06770.
- dTMP => Thymidine. dTMP + H2O <=> Thymidine + Orthophosphate (R01569, EC 3.1.3.5). Catalysed by 5'/3'-nucleotidase: BWP33_07995.
- dTTP => dTMP. dTTP + H2O <=> dTMP + Diphosphate (R11323, EC 3.6.1.-). Catalysed by nucleoside triphosphate pyrophosphatase: BWP33_03520.
- Adenosine <=> Adenine. Adenosine + Orthophosphate <=> Adenine + alpha-D-Ribose 1-phosphate (R01561, EC 2.4.2.1). Catalysed by purine-nucleoside phosphorylase: BWP33_02300; purine-nucleoside/S-methyl-5'-thioadenosine phosphorylase / adenosine deaminase: BWP33_09690.
- Xanthine => Xanthosine 5'-phosphate. Xanthosine 5'-phosphate + Diphosphate <=> Xanthine + 5-Phospho-alpha-D-ribose 1-diphosphate (R02142, EC 2.4.2.8). Catalysed by hypoxanthine phosphoribosyltransferase: BWP33_09680.
- Xanthosine 5'-phosphate => Xanthosine. Xanthosine 5'-phosphate + H2O <=> Xanthosine + Orthophosphate (R02719, EC 3.1.3.5). Catalysed by 5'/3'-nucleotidase: BWP33_07995.
- Xanthosine <=> Xanthine. Xanthosine + Orthophosphate <=> Xanthine + alpha-D-Ribose 1-phosphate (R02297, EC 2.4.2.1). Catalysed by purine-nucleoside phosphorylase: BWP33_02300.
- UTP => UMP. UTP + H2O <=> UMP + Diphosphate (R00662, EC 3.6.1.-). Catalysed by nucleoside triphosphate pyrophosphatase: BWP33_03520.
- CTP => CMP. CTP + H2O <=> CMP + Diphosphate (R00515, EC 3.6.1.-). Catalysed by nucleoside triphosphate pyrophosphatase: BWP33_03520.
- XTP => Xanthosine 5'-phosphate. XTP + H2O <=> Xanthosine 5'-phosphate + Diphosphate (R02720, EC 3.6.1.66). Catalysed by XTP/dITP diphosphohydrolase: BWP33_07895.
- dIDP <=> dITP. ATP + dIDP <=> ADP + dITP (R03530, EC 2.7.4.6). Catalysed by nucleoside-diphosphate kinase: BWP33_08035.
- dITP => 2'-Deoxyinosine 5'-phosphate. dITP + H2O <=> 2'-Deoxyinosine 5'-phosphate + Diphosphate (R03531, EC 3.6.1.66). Catalysed by XTP/dITP diphosphohydrolase: BWP33_07895.
- 2'-Deoxyinosine 5'-phosphate => Deoxyinosine. 2'-Deoxyinosine 5'-phosphate + H2O <=> Deoxyinosine + Orthophosphate (R12958, EC 3.1.3.5). Catalysed by 5'/3'-nucleotidase: BWP33_07995.
- Deoxyinosine <=> Hypoxanthine. Deoxyinosine + Orthophosphate <=> Hypoxanthine + 2-Deoxy-D-ribose 1-phosphate (R02748, EC 2.4.2.1). Catalysed by purine-nucleoside phosphorylase: BWP33_02300.
- IDP <=> ITP. ATP + IDP <=> ADP + ITP (R00722, EC 2.7.4.6). Catalysed by nucleoside-diphosphate kinase: BWP33_08035.
- dAMP <=> dADP. ATP + dAMP <=> ADP + dADP (R01547, EC 2.7.4.3). Catalysed by adenylate kinase: BWP33_08115.
- dAMP => Deoxyadenosine. dAMP + H2O <=> Deoxyadenosine + Orthophosphate (R02088, EC 3.1.3.5). Catalysed by 5'/3'-nucleotidase: BWP33_07995.
- Deoxyadenosine <=> Adenine. Deoxyadenosine + Orthophosphate <=> Adenine + 2-Deoxy-D-ribose 1-phosphate (R02557, EC 2.4.2.1). Catalysed by purine-nucleoside phosphorylase: BWP33_02300.

[Modules complete in this genome]
- Adenine ribonucleotide biosynthesis, IMP => ADP,ATP (M00049)
- Guanine ribonucleotide biosynthesis, IMP => GDP,GTP (M00050)
- Pyrimidine ribonucleotide biosynthesis, UMP => UDP/UTP,CDP/CTP (M00052)
- Deoxyribonucleotide biosynthesis, ADP/GDP/CDP/UDP => dATP/dGTP/dCTP/dUTP (M00053)
- Pyrimidine deoxyribonucleotide biosynthesis, UDP => dTTP (M00938)
